One subsystem of GCA_023347275.1 (dienerlab/2026_strain_course), a genome-scale metabolic model of an organism or community that the file does not name: 43 reactions and 4 genes.

1. Succinyl-CoA:acetyl-CoA C-acyltransferase, EC 2.3.1.16, 2.3.1.9
   CoA + 3-Oxoadipyl-CoA → Acetyl-CoA + Succinyl-CoA  (cytosol)
   Genes: CP094468_1_797

2. Propanoyl-CoA:(acceptor) 2,3-oxidoreductase, EC 1.3.8.1
   2 H+ + FAD + Propionyl-CoA → Acrylyl-CoA + FADH2  (cytosol)
   Genes: CP094468_1_1902 or CP094468_1_800

3. 3-Hydroxypropionyl-CoA hydro-lyase, EC 4.2.1.116
   3-Hydroxypropanoyl-CoA ⇌ H2O + Acrylyl-CoA  (cytosol)

4. Palmitoyl-CoA:oxygen 2-oxidoreductase, EC 1.3.8.7
   H+ + FAD + Palmitoyl-CoA → FADH2 + (2E)-Hexadecenoyl-CoA  (cytosol)
   Genes: CP094468_1_1902 or CP094468_1_800

5. (S)-3-Hydroxyhexadecanoyl-CoA hydro-lyase, EC 4.2.1.74
   (S)-3-Hydroxyhexadecanoyl-CoA ⇌ H2O + (2E)-Hexadecenoyl-CoA  (cytosol)

6. (S)-3-Hydroxybutanoyl-CoA:NAD+ oxidoreductase, EC 1.1.1.35
   NAD + (S)-3-Hydroxybutyryl-CoA ⇌ H+ + NADH + Acetoacetyl-CoA  (cytosol)
   Genes: CP094468_1_799

7. Octanoyl-CoA:oxygen 2-oxidoreductase, EC 1.3.8.7
   H+ + FAD + Octanoyl-CoA ⇌ FADH2 + (2E)-Octenoyl-CoA  (cytosol)
   Genes: CP094468_1_1902 or CP094468_1_800

8. (S)-Hydroxyoctanoyl-CoA hydro-lyase, EC 4.2.1.74
   (S)-Hydroxyoctanoyl-CoA ⇌ H2O + (2E)-Octenoyl-CoA  (cytosol)

9. Lauroyl-CoA:(acceptor) 2,3-oxidoreductase, EC 1.3.8.7
   H+ + FAD + Lauroyl-CoA ⇌ FADH2 + (2E)-Dodecenoyl-CoA  (cytosol)
   Genes: CP094468_1_1902 or CP094468_1_800

10. (S)-3-Hydroxydodecanoyl-CoA hydro-lyase, EC 4.2.1.74
   (S)-3-Hydroxydodecanoyl-CoA ⇌ H2O + (2E)-Dodecenoyl-CoA  (cytosol)

11. Tetradecanoyl-CoA:(acceptor) 2,3-oxidoreductase, EC 1.3.8.7
   H+ + FAD + Myristoyl-CoA ⇌ FADH2 + (2E)-Tetradecenoyl-CoA  (cytosol)
   Genes: CP094468_1_1902 or CP094468_1_800

12. (S)-3-Hydroxytetradecanoyl-CoA hydro-lyase, EC 4.2.1.74
   (S)-3-Hydroxytetradecanoyl-CoA ⇌ H2O + (2E)-Tetradecenoyl-CoA  (cytosol)

13. 3-Methylbutanoyl-CoA:(acceptor) 2,3-oxidoreductase, EC 1.3.8.4
   H+ + FAD + Isovaleryl-CoA → FADH2 + Dimethylacryloyl-CoA  (cytosol)
   Genes: CP094468_1_1902 or CP094468_1_800

14. (2S,3S)-3-Hydroxy-2-methylbutanoyl-CoA hydro-liase, EC 4.2.1.150
   2-methyl-3-hydroxy-butyryl-CoA ⇌ H2O + Tiglyl-CoA  (cytosol)

15. (S)-3-Hydroxyisobutyryl-CoA hydro-lyase, EC 4.2.1.150
   H2O + Methacrylyl-CoA ⇌ (S)-3-Hydroxyisobutyryl-CoA  (cytosol)

16. (S)-3-Hydroxyhexadecanoyl-CoA:NAD+ oxidoreductase, EC 1.1.1.35
   NAD + (S)-3-Hydroxyhexadecanoyl-CoA ⇌ H+ + NADH + 3-Oxopalmitoyl-CoA  (cytosol)
   Genes: CP094468_1_799

17. (S)-3-Hydroxydodecanoyl-CoA:NAD+ oxidoreductase, EC 1.1.1.35
   NAD + (S)-3-Hydroxydodecanoyl-CoA ⇌ H+ + NADH + 3-Oxododecanoyl-CoA  (cytosol)
   Genes: CP094468_1_799

18. (S)-Hydroxydecanoyl-CoA:NAD+ oxidoreductase, EC 1.1.1.35
   NAD + (S)-Hydroxydecanoyl-CoA ⇌ H+ + NADH + 3-Oxodecanoyl-CoA  (cytosol)
   Genes: CP094468_1_799

19. (S)-Hydroxydecanoyl-CoA hydro-lyase, EC 4.2.1.74
   (S)-Hydroxydecanoyl-CoA ⇌ H2O + (2E)-Decenoyl-CoA  (cytosol)

20. Decanoyl-CoA:(acceptor) 2,3-oxidoreductase, EC 1.3.8.7
   H+ + FAD + Decanoyl-CoA ⇌ FADH2 + (2E)-Decenoyl-CoA  (cytosol)
   Genes: CP094468_1_1902 or CP094468_1_800

21. (S)-Hydroxyoctanoyl-CoA:NAD+ oxidoreductase, EC 1.1.1.35
   NAD + (S)-Hydroxyoctanoyl-CoA ⇌ H+ + NADH + 3-Oxooctanoyl-CoA  (cytosol)
   Genes: CP094468_1_799

22. (S)-Hydroxyhexanoyl-CoA:NAD+ oxidoreductase, EC 1.1.1.35
   NAD + (S)-Hydroxyhexanoyl-CoA ⇌ H+ + NADH + 3-Oxohexanoyl-CoA  (cytosol)
   Genes: CP094468_1_799

23. (S)-Hydroxyhexanoyl-CoA hydro-lyase, EC 4.2.1.74
   (S)-Hydroxyhexanoyl-CoA ⇌ H2O + (2E)-Hexenoyl-CoA  (cytosol)

24. Hexanoyl-CoA:(acceptor) 2,3-oxidoreductase, EC 1.3.8.1
   H+ + FAD + Hexanoyl-CoA ⇌ FADH2 + (2E)-Hexenoyl-CoA  (cytosol)
   Genes: CP094468_1_1902 or CP094468_1_800

25. 3alpha,7alpha,24-trihydroxy-5beta-cholestanoyl-CoA:NAD+ oxidoreductase, EC 1.1.1.35
   NAD + 3alpha,7alpha,24-Trihydroxy-5beta-cholestanoyl-CoA ⇌ H+ + NADH + 3alpha,7alpha-Dihydroxy-5beta-24-oxocholestanoyl-CoA  (cytosol)
   Genes: CP094468_1_799

26. 3alpha,7alpha,12alpha,24-tetrahydroxy-5beta-cholestanoyl-CoA:NAD+ oxidoreductase, EC 1.1.1.35
   NAD + 3alpha,7alpha,12alpha,24-Tetrahydroxy-5beta-cholestanoyl-CoA ⇌ H+ + NADH + 3alpha,7alpha,12alpha-Trihydroxy-5beta-24-oxocholestanoyl-CoA  (cytosol)
   Genes: CP094468_1_799

27. 3alpha,7alpha,12alpha,24-tetrahydroxy-5beta-cholestanoyl-CoA:NAD+ oxidoreductase, EC 1.1.1.35
   NAD + (24R,25R)-3alpha,7alpha,12alpha,24-Tetrahydroxy-5beta-cholestan-26- oyl-CoA ⇌ H+ + NADH + 3alpha,7alpha,12alpha-Trihydroxy-5beta-24-oxocholestanoyl-CoA  (cytosol)
   Genes: CP094468_1_799

28. (3S)-3-Hydroxyacyl-CoA:NAD+ oxidoreductase, EC 1.1.1.35
   NAD + (Hydroxymethylphenyl)succinyl-CoA ⇌ H+ + NADH + Benzoylsuccinyl-CoA  (cytosol)
   Genes: CP094468_1_799

29. (S)-3-hydroxyacyl-CoA:NAD+ oxidoreductase, EC 1.1.1.35
   H+ + NADH + 3-Oxoadipyl-CoA → NAD + (3S)-3-Hydroxyadipyl-CoA  (cytosol)
   Genes: CP094468_1_799

30. (3S)-3-Hydroxyacyl-CoA:NAD+ oxidoreductase, EC 1.1.1.35
   NAD + (S)-3-Hydroxyacyl-CoA ⇌ H+ + NADH + 3-Oxoacyl-CoA  (cytosol)
   Genes: CP094468_1_799

31. (3S)-3-Hydroxyacyl-CoA hydro-lyase, EC 4.2.1.74
   (S)-3-Hydroxyacyl-CoA ⇌ H2O + trans-2-Enoyl-CoA  (cytosol)

32. Propanoyl-CoA:(acceptor) 2,3-oxidoreductase, EC 1.3.8.7
   2 H+ + Propionyl-CoA + Electron-transferring flavoprotein → Acrylyl-CoA + Reduced electron-transferring flavoprotein  (cytosol)
   Genes: CP094468_1_1902 or CP094468_1_800

33. (S)-3-Hydroxytetradecanoyl-CoA:NAD+ oxidoreductase, EC 1.1.1.35
   H+ + NADH + 3-Oxotetradecanoyl-CoA → NAD + (S)-3-Hydroxytetradecanoyl-CoA  (cytosol)
   Genes: CP094468_1_799

34. rxn07679, EC 4.2.1.74
   3-Hydroxy-OPC8-CoA ⇌ H2O + trans-2-Enoyl-OPC8-CoA  (cytosol)

35. rxn07680, EC 1.1.1.35
   NAD + 3-Hydroxy-OPC8-CoA ⇌ H+ + NADH + 3-Oxo-OPC8-CoA  (cytosol)
   Genes: CP094468_1_799

36. rxn07683, EC 4.2.1.74
   3-Hydroxy-OPC6-CoA ⇌ H2O + trans-2-Enoyl-OPC6-CoA  (cytosol)

37. rxn07684, EC 1.1.1.35
   NAD + 3-Hydroxy-OPC6-CoA ⇌ H+ + NADH + 3-Oxo-OPC6-CoA  (cytosol)
   Genes: CP094468_1_799

38. rxn07687, EC 4.2.1.74
   3-Hydroxy-OPC4-CoA ⇌ H2O + trans-2-Enoyl-OPC4-CoA  (cytosol)

39. rxn07688, EC 1.1.1.35
   NAD + 3-Hydroxy-OPC4-CoA ⇌ H+ + NADH + 3-Oxo-OPC4-CoA  (cytosol)
   Genes: CP094468_1_799

40. 3-hydroxy-5-methylhex-4-enoyl-CoA:NAD+ oxidoreductase, EC 1.1.1.35
   NAD + 3-Hydroxy-5-methylhex-4-enoyl-CoA ⇌ H+ + NADH + 5-Methyl-3-oxo-4-hexenoyl-CoA  (cytosol)
   Genes: CP094468_1_799

41. acyl-CoA dehydrogenase (octadecanoyl-CoA), EC 1.3.8.7
   2 H+ + FAD + strcoa → FADH2 + (2E)-Octadecenoyl-CoA  (cytosol)
   Genes: CP094468_1_1902 or CP094468_1_800

42. 3-hydroxyacyl-CoA dehydrogenase (3-oxooctadecanoyl-CoA), EC 1.1.1.35
   NAD + (S)-3-Hydroxyoctadecanoyl-CoA → H+ + NADH + 3-Oxostearoyl-CoA  (cytosol)
   Genes: CP094468_1_799

43. 3-Hydroxy-2-methylpropanoate:NAD+ oxidoreductase, EC 1.1.1.35
   NAD + (2R)-3-hydroxy-2-methylpropanoate ⇌ H+ + NADH + (2S)-2-methyl-3-oxopropanoate  (cytosol)
   Genes: CP094468_1_799

Genes: CP094468_1_797, CP094468_1_1902, CP094468_1_800, CP094468_1_799

Subsystem: adipate degradation